One subsystem of KBase model GCF_000092565.1, a genome-scale metabolic model of Leptospira interrogans serovar Lai str. 56601: 6 reactions and 2 genes.
The model file names no subsystems; reactions are grouped by the subsystem or pathway that their identifiers have in BiGG, VMH, KEGG or MetaCyc, so a group may be only a fragment of its pathway.

1. Lactose galactohydrolase, EC 3.2.1.108, 3.2.1.23
   H2O + LACT ⇌ D-Glucose + Galactose  (cytosol)
   Genes: LA_0035
   KEGG R06114

2. Maltodextrin glucosidase (maltopentaose)
   H2O + Maltopentaose ⇌ D-Glucose + Maltotetraose  (cytosol)
   Genes: LA_1466

3. Maltodextrin glucosidase (maltohexaose)
   H2O + Maltohexaose ⇌ D-Glucose + Maltopentaose  (cytosol)
   Genes: LA_1466

4. Maltodextrin glucosidase (maltotetraose)
   H2O + Maltotetraose ⇌ D-Glucose + Amylotriose  (cytosol)
   Genes: LA_1466

5. Maltodextrin glucosidase (maltoheptaose)
   H2O + Maltoheptaose ⇌ D-Glucose + Maltohexaose  (cytosol)
   Genes: LA_1466

6. Maltodextrin phosphorylase (maltoheptaose)
   Phosphate + Maltoheptaose → Glucose-1-phosphate + Maltohexaose  (cytosol)

Subsystem: Alternate Carbon Metabolism